KBase model GCF_000284315.1: Glycolysis / Gluconeogenesis
Organism: Leptospirillum ferrooxidans C2-3
14 reactions and 19 genes.
The model file names no subsystems; reactions are grouped by the subsystem or pathway that their identifiers have in BiGG, VMH, KEGG or MetaCyc, so a group may be only a fragment of its pathway.

1. D-Glyceraldehyde-3-phosphate:NAD+ oxidoreductase(phosphorylating) (rxn00781_c0), EC 1.2.1.12, 1.2.1.59
   NAD + Phosphate + Glyceraldehyde3-phosphate <=> NADH + H+ + 1,3-Bisphospho-D-glycerate  (cytosol)
   Genes: LFE_RS00245

2. ATP:3-phospho-D-glycerate 1-phosphotransferase (rxn01100_c0), EC 2.7.2.3
   ATP + 3-Phosphoglycerate <=> ADP + 1,3-Bisphospho-D-glycerate  (cytosol)
   Genes: LFE_RS00250

3. D-glyceraldehyde-3-phosphate aldose-ketose-isomerase (rxn00747_c0), EC 5.3.1.1
   Glyceraldehyde3-phosphate <=> Glycerone-phosphate  (cytosol)
   Genes: LFE_RS00225

4. glycogen synthase (ADPGlc) (rxn08615_c0), EC 2.4.1.21
   ADPglucose + glycogen(n-1) <=> ADP + Glycogen  (cytosol)
   Genes: LFE_RS05665

5. ATP:beta-D-glucose 6-phosphotransferase (rxn01169_c0), EC 2.7.1.1, 2.7.1.2
   ATP + beta-D-Glucose <=> ADP + H+ + beta-D-Glucose 6-phosphate  (cytosol)
   Genes: LFE_RS04280

6. beta-D-Glucose 6-phosphate ketol-isomerase (rxn02380_c0), EC 5.3.1.9
   beta-D-Glucose 6-phosphate <=> D-fructose-6-phosphate  (cytosol)
   Genes: LFE_RS00885

7. alpha-D-Glucose 6-phosphate ketol-isomerase (rxn01977_c0), EC 5.1.3.15, 5.3.1.9
   D-glucose-6-phosphate <=> beta-D-Glucose 6-phosphate  (cytosol)
   Genes: LFE_RS00885

8. 2-Phospho-D-glycerate 2,3-phosphomutase (rxn01106_c0), EC 5.4.2.1, 5.4.2.11, 5.4.2.12
   2-Phospho-D-glycerate <=> 3-Phosphoglycerate  (cytosol)
   Genes: LFE_RS10275 and LFE_RS07520

9. Ethanol:NAD+ oxidoreductase (rxn00543_c0), EC 1.1.1.1, 1.1.1.71
   NAD + Ethanol <=> NADH + H+ + Acetaldehyde  (cytosol)
   Genes: LFE_RS02165 and LFE_RS02500 and LFE_RS00470 and LFE_RS09415 and LFE_RS00730

10. Acetaldehyde:NAD+ oxidoreductase (rxn00506_c0), EC 1.2.1.3, 1.2.1.5
   H2O + NAD + Acetaldehyde => NADH + Acetate + 2 H+  (cytosol)
   Genes: LFE_RS10505

11. Acetate:CoA ligase (AMP-forming) (rxn00175_c0), EC 6.2.1.1
   ATP + CoA + Acetate <=> PPi + AMP + Acetyl-CoA + H+  (cytosol)
   Genes: LFE_RS00515

12. pyruvate:thiamin diphosphate acetaldehydetransferase (decarboxylating) (rxn00011_c0), EC 1.2.4.1, 2.2.1.6, 4.1.1.1
   Pyruvate + TPP + H+ => CO2 + 2-Hydroxyethyl-ThPP  (cytosol)
   Genes: LFE_RS12760 and LFE_RS12755

13. 2-phospho-D-glycerate hydro-lyase (phosphoenolpyruvate-forming) (rxn00459_c0), EC 4.2.1.11
   2-Phospho-D-glycerate <=> H2O + Phosphoenolpyruvate  (cytosol)
   Genes: LFE_RS09690

14. alpha-D-Glucose 1-phosphate 1,6-phosphomutase (rxn00704_c0), EC 5.4.2.2, 5.4.2.5
   Glucose-1-phosphate <=> D-glucose-6-phosphate  (cytosol)
   Genes: LFE_RS09370

Genes: LFE_RS00245, LFE_RS10505, LFE_RS00885, LFE_RS00225, LFE_RS05665, LFE_RS04280, LFE_RS00250, LFE_RS10275, LFE_RS07520, LFE_RS02165, LFE_RS02500, LFE_RS00470, LFE_RS09415, LFE_RS00730, LFE_RS12760, LFE_RS12755, LFE_RS09690, LFE_RS00515, LFE_RS09370